Limonene and pinene degradation in Loigolactobacillus coryniformis subsp. coryniformis KCTC 3167 = DSM 20001
Subsystem of Lactobacillus coryniformis subsp. coryniformis KCTC 3167 (Tjmoutinho/Lactobacillus), a genome-scale metabolic model of Loigolactobacillus coryniformis subsp. coryniformis KCTC 3167 = DSM 20001. It holds 3 reactions and 2 genes.
The model file names no subsystems; reactions are grouped by the subsystem or pathway that their identifiers have in BiGG, VMH, KEGG or MetaCyc, so a group may be only a fragment of its pathway.

- H2O + NAD + trans-2-Methyl-5-isopropylhexa-2,5-dienal <=> NADH + 2 H+ + trans-2-Methyl-5-isopropylhexa-2,5-dienoic acid in the cytosol. trans-2-Methyl-5-isopropylhexa-2,5-dienal dehydrogenase (EC 1.2.1.-), encoded by 913848_._3_._peg_._1639.
- H2O + NAD + cis-2-Methyl-5-isopropylhexa-2,5-dienal <=> NADH + 2 H+ + cis-2-Methyl-5-isopropylhexa-2,5-dienoic acid in the cytosol. cis-2-Methyl-5-isopropylhexa-2,5-dienal dehydrogenase (EC 1.2.1.-), encoded by 913848_._3_._peg_._1639.
- H2O + 4-Isopropenyl-2-oxy-cyclohexanecarboxyl-CoA <=> H+ + 3-Isopropenylpimelyl-CoA in the cytosol. rxn04238 (EC 3.7.1.-), encoded by 913848_._3_._peg_._985.

Genes: 913848_._3_._peg_._1639, 913848_._3_._peg_._985